Pathway: Glycolysis / Gluconeogenesis - Mycobacterium sp. djl-10
KEGG pathway myj00010
Organism: Mycobacterium sp. djl-10 (Prokaryotes > Bacteria > Actinomycetota > Mycobacterium)
Genes are placed on KEGG's reference pathway by orthology. The organism may not use every step.
Only part of this genome's gene assignments is listed here.
Class: Metabolism > Carbohydrate metabolism

Pyruvate oxidation, pyruvate => acetyl-CoA (module M00307, complete in this genome)
(1) Pyruvate + Thiamin diphosphate => 2-(alpha-Hydroxyethyl)thiamine diphosphate. Pyruvate + Thiamin diphosphate <=> 2-(alpha-Hydroxyethyl)thiamine diphosphate + CO2 (R00014, EC 1.2.4.1). Catalysed by pyruvate dehydrogenase E1 component: BCA37_28200.
(2) 2-(alpha-Hydroxyethyl)thiamine diphosphate + Enzyme N6-(lipoyl)lysine <=> [Dihydrolipoyllysine-residue acetyltransferase] S-acetyldihydrolipoyllysine + Thiamin diphosphate (R03270, EC 1.2.4.1). Catalysed by pyruvate dehydrogenase E1 component: BCA37_28200.
(3) [Dihydrolipoyllysine-residue acetyltransferase] S-acetyldihydrolipoyllysine <=> Acetyl-CoA + Enzyme N6-(dihydrolipoyl)lysine. Acetyl-CoA + Enzyme N6-(dihydrolipoyl)lysine <=> CoA + [Dihydrolipoyllysine-residue acetyltransferase] S-acetyldihydrolipoyllysine (R02569, EC 2.3.1.12). Catalysed by pyruvate dehydrogenase E2 component (dihydrolipoyllysine-residue acetyltransferase): BCA37_16940.
Alternative to steps 1-3: Pyruvate => Acetyl-CoA. Pyruvate + CoA + NAD+ <=> Acetyl-CoA + CO2 + NADH + H+ (R00209, EC 1.2.1.104). Catalysed by pyruvate dehydrogenase E1 component: BCA37_28200; dihydrolipoyl dehydrogenase: BCA37_06275; pyruvate dehydrogenase E2 component (dihydrolipoyllysine-residue acetyltransferase): BCA37_16940. Alternatively: 2 Reduced ferredoxin + Acetyl-CoA + CO2 + 2 H+ <=> 2 Oxidized ferredoxin + Pyruvate + CoA (R01196, EC 1.2.7.11). Catalysed by 2-oxoglutarate/2-oxoacid ferredoxin oxidoreductase subunit alpha: BCA37_21930; 2-oxoglutarate/2-oxoacid ferredoxin oxidoreductase subunit beta: BCA37_21925.
(4) Enzyme N6-(dihydrolipoyl)lysine <=> Enzyme N6-(lipoyl)lysine. Enzyme N6-(dihydrolipoyl)lysine + NAD+ <=> Enzyme N6-(lipoyl)lysine + NADH + H+ (R07618, EC 1.8.1.4). Catalysed by dihydrolipoyl dehydrogenase: BCA37_06275.

Glycolysis, core module involving three-carbon compounds (module M00002, complete in this genome)
(1) Glycerone phosphate <=> D-Glyceraldehyde 3-phosphate. D-Glyceraldehyde 3-phosphate <=> Glycerone phosphate (R01015, EC 5.3.1.1). Catalysed by triosephosphate isomerase (TIM): BCA37_14245.
(2) D-Glyceraldehyde 3-phosphate <=> 3-Phospho-D-glyceroyl phosphate. D-Glyceraldehyde 3-phosphate + Orthophosphate + NAD+ <=> 3-Phospho-D-glyceroyl phosphate + NADH + H+ (R01061, EC 1.2.1.12). Catalysed by glyceraldehyde 3-phosphate dehydrogenase (phosphorylating): BCA37_14235.
(3) 3-Phospho-D-glyceroyl phosphate <=> 3-Phospho-D-glycerate. ATP + 3-Phospho-D-glycerate <=> ADP + 3-Phospho-D-glyceroyl phosphate (R01512, EC 2.7.2.3). Catalysed by phosphoglycerate kinase: BCA37_14240.
(4) 3-Phospho-D-glycerate <=> 2-Phospho-D-glycerate. 2-Phospho-D-glycerate <=> 3-Phospho-D-glycerate (R01518, EC 5.4.2.11). Catalysed by 2,3-bisphosphoglycerate-dependent phosphoglycerate mutase: BCA37_06435.
(5) 2-Phospho-D-glycerate <=> Phosphoenolpyruvate. Reaction R00658.
(6) Phosphoenolpyruvate => Pyruvate. Reaction R00200.

Further reactions
D-Fructose 6-phosphate => D-Fructose 1,6-bisphosphate. ATP + D-Fructose 6-phosphate <=> ADP + D-Fructose 1,6-bisphosphate (R00756, EC 2.7.1.11). Catalysed by ATP-dependent phosphofructokinase / diphosphate-dependent phosphofructokinase: BCA37_11750.
alpha-D-Glucose <=> beta-D-Glucose (R01602, EC 5.1.3.3). Catalysed by aldose 1-epimerase: BCA37_28830.
D-Fructose 6-phosphate <=> D-Fructose 1,6-bisphosphate. Diphosphate + D-Fructose 6-phosphate <=> Orthophosphate + D-Fructose 1,6-bisphosphate (R00764, EC 2.7.1.90). Catalysed by ATP-dependent phosphofructokinase / diphosphate-dependent phosphofructokinase: BCA37_11750.
Pyruvate <=> Phosphoenolpyruvate. ATP + Pyruvate + H2O <=> AMP + Phosphoenolpyruvate + Orthophosphate (R00199, EC 2.7.9.2). Catalysed by pyruvate, water dikinase: BCA37_17020.
Acetyl-CoA => Acetate. ATP + Acetate + CoA <=> ADP + Acetyl-CoA + Orthophosphate (R00229, EC 6.2.1.13). Catalysed by acetate---CoA ligase (ADP-forming): BCA37_22655.
Acetate => Acetyl-CoA. ATP + Acetate + CoA <=> AMP + Diphosphate + Acetyl-CoA (R00235, EC 6.2.1.1). Catalysed by acetyl-CoA synthetase: BCA37_02060, BCA37_04770, BCA37_16955.
Acetaldehyde <=> Acetate. Acetaldehyde + NAD+ + H2O <=> Acetate + NADH + H+ (R00710, EC 1.2.1.3). Catalysed by aldehyde dehydrogenase (NAD+): BCA37_03440, BCA37_04795, BCA37_27390, BCA37_27900.
Acetaldehyde <=> Acetate. Acetaldehyde + NADP+ + H2O <=> Acetate + NADPH + H+ (R00711, EC 1.2.1.-). Catalysed by aldehyde dehydrogenase: BCA37_08225.
Ethanol <=> Acetaldehyde. Ethanol + NADP+ <=> Acetaldehyde + NADPH + H+ (R00746, EC 1.1.1.2). Catalysed by alcohol dehydrogenase (NADP+): BCA37_11490.
Ethanol <=> Acetaldehyde. Ethanol + NAD+ <=> Acetaldehyde + NADH + H+ (R00754, EC 1.1.1.1). Catalysed by alcohol dehydrogenase: BCA37_13415.
D-Glucose => alpha-D-Glucose 6-phosphate. Protein N(pi)-phospho-L-histidine + D-Glucose <=> Protein histidine + alpha-D-Glucose 6-phosphate (R02738, EC 2.7.1.199). Catalysed by sugar PTS system EIIA component: BCA37_25310.
Salicin => Salicin 6-phosphate. Protein N(pi)-phospho-L-histidine + Salicin <=> Protein histidine + Salicin 6-phosphate (R04394, EC 2.7.1.-). Catalysed by sugar PTS system EIIA component: BCA37_25310.
Arbutin => Arbutin 6-phosphate. Protein N(pi)-phospho-L-histidine + Arbutin <=> Protein histidine + Arbutin 6-phosphate (R05132, EC 2.7.1.-). Catalysed by sugar PTS system EIIA component: BCA37_25310.

Modules complete in this genome
Glycolysis, core module involving three-carbon compounds (M00002)
Gluconeogenesis, oxaloacetate => fructose-6P (M00003)
Glycolysis (Embden-Meyerhof pathway), glucose => pyruvate (M00001)
Pyruvate oxidation, pyruvate => acetyl-CoA (M00307)
